iY75_1357 (pascalaldo/bigg_models_data): Murein Biosynthesis
Organism: an organism or community that the file does not name
15 reactions and 10 genes.
The model file names no subsystems; reactions are grouped by the subsystem or pathway that their identifiers have in BiGG, VMH, KEGG or MetaCyc, so a group may be only a fragment of its pathway.

- 2 Undecaprenyl-diphospho-N-acetylmuramoyl-(N-acetylglucosamine)-L-ala-D-glu-meso-2,6-diaminopimeloyl-D-ala-D-ala [cytosol] => 2 H+ [cytosol] + two linked disacharide pentapeptide murein units (uncrosslinked, middle of chain) [periplasm] + 2 Undecaprenyl diphosphate [cytosol]. murein polymerizing transglycosylase, encoded by (Y75_p3780 and Y75_p1039) or (Y75_p0146 and Y75_p1039) or (Y75_p1039 and Y75_p2472).
- two linked disacharide pentapeptide murein units (uncrosslinked, middle of chain) => D-Alanine + two disacharide linked murein units, pentapeptide crosslinked tetrapeptide (A2pm->D-ala) (middle of chain) in the periplasm. murein crosslinking transpeptidase 1A:(A2pm->D-ala) (periplasm), encoded by Y75_p0083 or Y75_p0625 or Y75_p0146 or Y75_p3780.
- H2O + two disacharide linked murein units, pentapeptide crosslinked tetrapeptide (A2pm->D-ala) (middle of chain) => D-Alanine + two disacharide linked murein units, tetrapeptide corsslinked tetrapeptide (A2pm->D-ala) (middle of chain) in the periplasm. murein D,D-carboxypeptidase (murein5px4p) (periplasm) (EC 3.4.16.4), encoded by Y75_p0622 or Y75_p3102 or Y75_p0812 or Y75_p1972.
- H2O + two disacharide linked murein units, pentapeptide crosslinked tetrapeptide (A2pm->D-ala) (middle of chain) => D-Alanyl-D-alanine + two disacharide linked murein units, tripeptide crosslinked tetrapeptide (A2pm->D-ala) (middle of chain) in the periplasm. murein L,D-carboxypeptidase (murein5px4p) (periplasm) (EC 3.4.17.13), no gene assigned.
- two linked disacharide pentapeptide murein units (uncrosslinked, middle of chain) => D-Alanyl-D-alanine + two disacharide linked murein units, pentapeptide corsslinked tripeptide (A2pm->A2pm) (middle of chain) in the periplasm. murein crosslinking transpeptidase 1B:(A2pm->A2pm) (periplasm), encoded by Y75_p0146 or Y75_p3780.
- H2O + two disacharide linked murein units, pentapeptide corsslinked tripeptide (A2pm->A2pm) (middle of chain) => D-Alanyl-D-alanine + two disacharide linked murein units, tripeptide crosslinked tripeptide (A2pm->A2pm) (middle of chain) in the periplasm. murein L,D-carboxypeptidase (murein5px3p) (periplasm) (EC 3.4.17.13), no gene assigned.
- H2O + two linked disacharide pentapeptide murein units (uncrosslinked, middle of chain) => D-Alanine + two linked disacharide pentapeptide and tetrapeptide murein units (uncrosslinked, middle of chain) in the periplasm. murein D,D-carboxypeptidase (murein5p5p) (periplasm) (EC 3.4.16.4), encoded by Y75_p0622 or Y75_p3102 or Y75_p0812 or Y75_p1972.
- H2O + two linked disacharide pentapeptide and tetrapeptide murein units (uncrosslinked, middle of chain) => D-Alanine + two linked disacharide tetrapeptide murein units (uncrosslinked, middle of chain) in the periplasm. murein D,D-carboxypeptidase (murein5p4p) (periplasm) (EC 3.4.16.4), encoded by Y75_p0622 or Y75_p3102 or Y75_p0812 or Y75_p1972.
- H2O + two linked disacharide tetrapeptide murein units (uncrosslinked, middle of chain) => D-Alanine + two linked disacharide tetrapeptide and tripeptide murein units (uncrosslinked, middle of chain) in the periplasm. murein L,D-carboxypeptidase (murein4p4p) (periplasm) (EC 3.4.17.13), no gene assigned.
- H2O + two linked disacharide tetrapeptide and tripeptide murein units (uncrosslinked, middle of chain) => D-Alanine + two linked disacharide tripeptide murein units (uncrosslinked, middle of chain) in the periplasm. murein L,D-carboxypeptidase (murein4p3p) (periplasm) (EC 3.4.17.13), no gene assigned.
- H2O + two linked disacharide pentapeptide murein units (uncrosslinked, middle of chain) => D-Alanyl-D-alanine + two linked disacharide pentapeptide and tripeptide murein units (uncrosslinked, middle of chain) in the periplasm. murein L,D-carboxypeptidase (murein5p5p) (periplasm) (EC 3.4.17.13), no gene assigned.
- H2O + two linked disacharide pentapeptide and tripeptide murein units (uncrosslinked, middle of chain) => D-Alanine + two linked disacharide tetrapeptide and tripeptide murein units (uncrosslinked, middle of chain) in the periplasm. murein D,D-carboxypeptidase (murein5p3p) (periplasm) (EC 3.4.16.4), encoded by Y75_p0622 or Y75_p3102 or Y75_p0812 or Y75_p1972.
- two linked disacharide pentapeptide murein units (uncrosslinked, middle of chain) [periplasm] + Undecaprenyl-diphospho-N-acetylmuramoyl-(N-acetylglucosamine)-L-ala-D-glu-meso-2,6-diaminopimeloyl-D-ala-D-ala [cytosol] => H+ [cytosol] + three linked disacharide pentapeptide murein units (uncrosslinked, middle of chain) [periplasm] + Undecaprenyl diphosphate [cytosol]. murein polymerizing transglycosylase 2 (three linked units), encoded by (Y75_p3780 and Y75_p1039) or (Y75_p0146 and Y75_p1039) or (Y75_p1039 and Y75_p2472).
- three linked disacharide pentapeptide murein units (uncrosslinked, middle of chain) => 2 D-Alanine + three disacharide linked murein units (pentapeptide crosslinked tetrapeptide (A2pm->D-ala) tetrapeptide corsslinked tetrapeptide (A2pm->D-ala)) (middle of chain) in the periplasm. murein crosslinking transpeptidase 1A:(A2pm->D-ala) (periplasm), encoded by Y75_p0083 or Y75_p0625 or Y75_p3780 or Y75_p0146.
- H2O + three disacharide linked murein units (pentapeptide crosslinked tetrapeptide (A2pm->D-ala) tetrapeptide corsslinked tetrapeptide (A2pm->D-ala)) (middle of chain) => D-Alanine + three disacharide linked murein units (tetrapeptide crosslinked tetrapeptide (A2pm->D-ala) & tetrapeptide corsslinked tetrapeptide (A2pm->D-ala)) (middle of chain) in the periplasm. murein D,D-carboxypeptidase (murein5px4px4p) (periplasm) (EC 3.4.16.4), encoded by Y75_p0622 or Y75_p3102 or Y75_p0812 or Y75_p1972.

Genes: Y75_p0083, Y75_p0625, Y75_p0146, Y75_p3780, Y75_p0622, Y75_p3102, Y75_p0812, Y75_p1972, Y75_p1039, Y75_p2472